D-Glutamine and D-glutamate metabolism in Christiangramia forsetii KT0803
Subsystem of Gramella_0 (cgj-tang/MAMBO_MCMC_run), a genome-scale metabolic model of Christiangramia forsetii KT0803. It holds 4 reactions and 5 genes.
The model file names no subsystems; reactions are grouped by the subsystem or pathway that their identifiers have in BiGG, VMH, KEGG or MetaCyc, so a group may be only a fragment of its pathway.

reaction | equation | compartment | EC | gene rule | PMID
UDP-N-acetylmuramate:L-alanine ligase (ADP-forming) | ATP + L-Alanine + UDP-MurNAc → ADP + Phosphate + H+ + UDP-N-acetylmuramoyl-L-alanine | cytosol_0 | 6.3.2.8 | fig|411154.11.peg.2668 | -
UDP-N-acetylmuramoyl-L-alanine:D-glutamate ligase(ADP-forming) | ATP + D-Glutamate + UDP-N-acetylmuramoyl-L-alanine → ADP + Phosphate + H+ + UDP-N-acetylmuramoyl-L-alanyl-D-glutamate | cytosol_0 | 6.3.2.9 | fig|411154.11.peg.2673 | -
glutamate racemase | L-Glutamate ⇌ D-Glutamate | cytosol_0 | 5.1.1.3 | (fig|411154.11.peg.204) or (fig|411154.11.peg.600) | -
D glutamate hydro lyase cyclizing 5 oxo D proline forming | D-Glutamate ⇌ H2O + 5-Oxo-D-proline | cytosol_0 | 4.2.1.48 | fig|411154.11.peg.333 | -